Exchange and demand reactions in an organism or community that the file does not name
Subsystem of 1496.897.PATRIC.KEGGprot.bhi (csbl/cdifficile_diet_interactions), a genome-scale metabolic model of an organism or community that the file does not name. It holds 48 reactions.

Boundary reactions, extracellular, both ways: Na+; Cytosine; L-Glutamate; Nitrite; L-Arginine; L-Tryptophan; Mn2+; Riboflavin; HYXN; L-Lysine; Fe2+; Trithionate; Co2+; L-Isoleucine; Nitrate; L-Proline; L-Valine; L-Phenylalanine; L-Leucine; Mg; L-Tyrosine; Sulfite; L-Histidine; Folate; Sucrose; PAN; Pyridoxol; BIOT; L-Methionine; Ca2+; Phosphate; K+; Nicotinamide; Cl-; H+; Menaquinol 8; H2O; D-glucose-6-phosphate; L-Alanine; L-Asparagine; L-Aspartate; L-Cysteine; L-Glutamine; Glycine; L-Serine; L-Threonine; D-Glucose.
Boundary reactions, cytosol, leaves the system: Biomass.